39496.16 (emmamglass/ProbioticsAndWomensHealth): Terpenoid backbone biosynthesis
Organism: Eubacterium ventriosum
15 reactions and 13 genes.
The model file names no subsystems; reactions are grouped by the subsystem or pathway that their identifiers have in BiGG, VMH, KEGG or MetaCyc, so a group may be only a fragment of its pathway.
Gene identifiers with a prefix, such as cso:CLS_24370, appear to be sequence matches in KEGG and can belong to other species.

1. 1-Deoxy-D-xylulose-5-phosphate isomeroreductase, EC 1.1.1.267
   2-C-methyl-D-erythritol4-phosphate + NADP <=> 1-deoxy-D-xylulose5-phosphate + NADPH + H+  (cytosol)
   Genes: cso:CLS_24370

2. Cdp-Me Kinase, EC 2.7.1.148
   4--cytidine5-diphospho-2-C-methyl-D-erythritol + ATP <=> 2-phospho-4--cytidine5-diphospho-2-C-methyl-D-erythritol + ADP + H+  (cytosol)
   Genes: csci:HDCHBGLK_01441

3. (E)-4-hydroxy-3-methylbut-2-en-1-yl-diphosphate:oxidized ferredoxin, EC 1.17.7.1
   2-C-methyl-D-erythritol2-4-cyclodiphosphate + 2 H+ + 2 Reducedferredoxin <=> H2O + 1-Hydroxy-2-methyl-2-butenyl 4-diphosphate + 2 Oxidizedferredoxin  (cytosol)
   Genes: bhan:CGC63_12540

4. (E)-4-hydroxy-3-methylbut-2-en-1-yl diphosphate reductase, EC 1.17.1.2
   1-Hydroxy-2-methyl-2-butenyl 4-diphosphate + NADH + H+ => DMAPP + H2O + NAD  (cytosol)
   Genes: anr:Ana3638_16560 or mtho:MOTHE_c13140 or piv:NCTC13079_00754

5. (2E,6E)-farnesyl diphosphate synthetase, EC 2.5.1.1
   Isopentenyldiphosphate + DMAPP => PPi + H+ + Geranyldiphosphate  (cytosol)
   Genes: rto:RTO_19720

6. (2E,6E)-farnesyl diphosphate synthase, EC 2.5.1.10
   Geranyldiphosphate + Isopentenyldiphosphate => PPi + H+ + Farnesyldiphosphate  (cytosol)
   Genes: rto:RTO_19720

7. Heppp Synthase, EC 2.5.1.30
   Farnesyldiphosphate + 4 Isopentenyldiphosphate => all-trans-Heptaprenyl diphosphate + 4 PPi + 4 H+  (cytosol)
   Genes: sth:STH903 or rto:RTO_07790 or cls:CXIVA_23100

8. Trans,Trans-Farnesyl-Diphosphate:Isopentenyl-Diphosphate Farnesyltranstransferase, EC 2.5.1.29
   Isopentenyldiphosphate + Farnesyldiphosphate => Geranylgeranyl diphosphate + PPi + H+  (cytosol)
   Genes: rto:RTO_19720

9. Isopentenylpyrophosphate Isomerase, EC 5.3.3.2
   Isopentenyldiphosphate <=> DMAPP  (cytosol)
   Genes: piv:NCTC13079_01562

10. (E)-4-hydroxy-3-methylbut-2-en-1-yl diphosphate reductase, EC 1.17.1.2
   NADPH + H+ + 1-Hydroxy-2-methyl-2-butenyl 4-diphosphate => Isopentenyldiphosphate + H2O + NADP  (cytosol)
   Genes: anr:Ana3638_16560 or mtho:MOTHE_c13140 or piv:NCTC13079_00754

11. Di-Trans,Poly-Cis-Decaprenyl-Diphosphate:Isopentenyl-Diphosphate, EC 2.5.1.31
   trans,trans,cis-Geranylgeranyl diphosphate + 7 Isopentenyldiphosphate => 7 PPi + 7 H+ + Bactoprenyl diphosphate  (cytosol)
   Genes: acac:EYQ97_08635

12. Isopentenyl Phosphate Kinase, EC 2.7.4.-, 2.7.4.26
   Isopentenyl phosphate + ATP + H+ <=> ADP + Isopentenyldiphosphate  (cytosol)

13. 2-C-methyl-D-erythritol 2,4-cyclodiphosphate synthase, EC 4.6.1.12
   CMP + 2-C-methyl-D-erythritol2-4-cyclodiphosphate => 2-phospho-4--cytidine5-diphospho-2-C-methyl-D-erythritol  (cytosol)
   Genes: cno:NT01CX_0736

14. ATP:(R)-mevalonate 5-phosphotransferase, EC 2.7.1.36
   Mevalonic acid + ATP <=> 5-phosphomevalonate + ADP + H+  (cytosol)

15. (R)-Mevalonate:NADP+ oxidoreductase (CoA acylating), EC 1.1.1.34
   2 NADP + CoA + Mevalonic acid <=> 2 NADPH + 2 H+ + HMG-CoA  (cytosol)

Genes: cso:CLS_24370, anr:Ana3638_16560, mtho:MOTHE_c13140, piv:NCTC13079_00754, csci:HDCHBGLK_01441, sth:STH903, rto:RTO_07790, cls:CXIVA_23100, bhan:CGC63_12540, acac:EYQ97_08635, rto:RTO_19720, cno:NT01CX_0736, piv:NCTC13079_01562